A_muciniphila_BAA835 (cumbof/muODE): Exchange and demand reactions
Organism: an organism or community that the file does not name
132 reactions.

Boundary reactions, extracellular space, both ways: Phosphate; Mn2+; Zn2+; Co2+; L-Threonine; Ni2+; fe3; Na+; H+; Ca2+; Cu2+; Fe2+; D-Fructose; K+; Sulfate; Mg; L-Serine; H2O; NH3; O2; H2S; Cl-; Chorismate; L-Proline; Thiamin; Riboflavin.
Boundary reactions, extracellular space, leaves the system: L-Glutamate; Heme; L-Lysine; L-Aspartate; L-Arginine; L-Glutamine; Ornithine; L-Histidine; L-Valine; Nitrate; L-Malate; L-Alanine; L-Cysteine; Neu5Ac; Acetate; 2-Oxoglutarate; L-Arabinose; Arsenite; L-Asparagine; Cd2+; Formate; Fumarate; GABA; Glycine; L-Methionine; Nitrite; PPi; Puromycin; L-Rhamnose; Succinate; L-Fucose; Decanoate; ddca; Myristic acid; tetradecenoate; Palmitate; hexadecenoate; ocdca; octadecenoate; Hexanoate; octanoate; Hg2+; Pb; D-Arabinose; mql7; Menaquinone 7; methymenaquinol 7; methylmenaquinone 7; D-Mannose; Clavulanate; Oxalate; Deoxycholate; N-Acetyl-beta-D-glucosaminyl-1,3-N-acetyl-D-galactosaminyl-R; N-Acetyl-D-glucosamine; -[GalNAc(alpha1->O)]Ser-; N-Acetyl-beta-D-glucosaminyl-1,6-(N-acetyl-beta-D-glucosaminyl-1,3)- N-acetyl-D-galactosaminyl-R; N-Acetyl-D-chondrosamine; Protein-Linked Serine Or Threonine Residue (O-Glycosylation Site)-e0; Maltotridecaose-e0; Maltose; D-Glucose; Maltooctaose-e0; Maltohexaose-e0; Maltoundecaose-e0; CO2; 5-Methylthio-D-ribose; Propionate; Urea; (R)-1,2-Propanediol; 1,2-Propanediol; Acetaldehyde; HCN; DMSO; Methyl sulfide; Ethanol; Formaldehyde; D-Glyceraldehyde; H2O2; H2; indol; Molybdate; Nitrous oxide; NO; Propanal; (CH3)3NO; MTTL; Methane; CO; Methanol; N2; hn; n-Butanol; Acetone; 1,3-Propanediol; Skatole; L-Tryptophan; L-Tyrosine; D-Lactate; Xylose; Putrescine; Taurine; Amylotriose; Maltotetraose; Agmatine.
Boundary reactions, cytosol, leaves the system: p-Cresol; Biomass.